One subsystem of AGORA2 Cutibacterium acnes HL030PA1, a genome-scale metabolic model of Cutibacterium acnes HL030PA1, version 2.01: 8 reactions and 13 genes.

reaction | equation | compartment | EC | gene rule | PMID
glutamate racemase | D-Glutamate <=> L-glutamate | cytosol | 5.1.1.3 | 765103.3.1660.peg | -
ATP:L-glutamate 1-phosphotransferase | ATP + L-glutamate + H+ <=> ADP + L-Glutamyl 1-phosphate | cytosol | - | WP_002515073.1 or WP_002518307.1 or HMPREF9601_RS06820 | -
Glutamine Synthetase | ATP + L-glutamate + Ammonium => ADP + L-glutamine + H+ + phosphate | cytosol | 6.3.1.2 | 765103.3.786_18.peg or 765103.3.794_18.peg | -
L-Glutamate:NADP+ oxidoreductase (transaminating) | 2 L-glutamate + NADP+ <=> 2-Oxoglutarate + L-glutamine + H+ + NADPH | cytosol | 1.4.1.13 | HMPREF9601_RS01340 and HMPREF9601_RS01335 | -
glutamate synthase (NADH2) | 2-Oxoglutarate + L-glutamine + H+ + NADH => 2 L-glutamate + NAD+ | cytosol | 1.4.1.13 | 765103.3.2181_2.peg or 765103.3.2182_1.peg or 765103.3.346_2.peg | -
glutamate dehydrogenase (NAD) | L-glutamate + H2O + NAD+ => 2-Oxoglutarate + H+ + NADH + Ammonium | cytosol | 1.4.1.4 | 765103.3.1981_7.peg | -
1-pyrroline-5-carboxylate dehydrogenase | 1-Pyrroline-5-carboxylate + 2 H2O + NAD+ => L-glutamate + H+ + NADH | cytosol | 1.5.1.12 | HMPREF9601_RS07720 | -
1-pyrroline-5-carboxylate dehydrogenase | L-Glutamate 5-semialdehyde + H2O + NAD+ => L-glutamate + 2 H+ + NADH | cytosol | 1.5.1.12 | HMPREF9601_RS07720 | -

Genes: WP_002515073.1, WP_002518307.1, HMPREF9601_RS06820, 765103.3.786_18.peg, 765103.3.794_18.peg, 765103.3.1981_7.peg, HMPREF9601_RS01340, HMPREF9601_RS01335, 765103.3.1660.peg, 765103.3.2181_2.peg, 765103.3.2182_1.peg, 765103.3.346_2.peg, HMPREF9601_RS07720

Subsystem: Glutamate metabolism